formaldehyde assimilation II (assimilatory RuMP Cycle) in an organism or community that the file does not name
Subsystem of GCA_030284685.1 (dienerlab/2026_strain_course), a genome-scale metabolic model of an organism or community that the file does not name. It holds 33 reactions and 5 genes.

reaction | equation | compartment | EC | gene rule | PMID
rxn00545_c0: ATP:D-fructose-6-phosphate 1-phosphotransferase | ATP + D-fructose-6-phosphate -> H+ + ADP + D-fructose-1,6-bisphosphate | cytosol | 2.7.1.11 | JASUZV010000012_1_24 | -
rxn00786_c0: D-fructose-1,6-bisphosphate D-glyceraldehyde-3-phosphate-lyase (glycerone-phosphate-forming) | D-fructose-1,6-bisphosphate <-> Glycerone-phosphate + Glyceraldehyde3-phosphate | cytosol | 4.1.2.13 | JASUZV010000009_1_113 | -
rxn01334_c0: Sedoheptulose 1,7-bisphosphate D-glyceraldehyde-3-phosphate-lyase | Sedoheptulose 1,7-bisphosphate <-> Glycerone-phosphate + D-Erythrose4-phosphate | cytosol | 4.1.2.13 | JASUZV010000009_1_113 | -
rxn01870_c0: D-Fructose 1-phosphate D-glyceraldehyde-3-phosphate-lyase | D-fructose-1-phosphate <-> Glycerone-phosphate + D-Glyceraldehyde | cytosol | 4.1.2.13 | JASUZV010000009_1_113 | -
rxn15116_c0: beta-D-fructose-1,6-bisphosphate D-glyceraldehyde-3-phosphate-lyase (glycerone-phosphate-forming) | 1,6-di-O-phosphonato-beta-D-fructofuranose <-> Glycerone-phosphate + Glyceraldehyde3-phosphate | cytosol | 4.1.2.13 | JASUZV010000009_1_113 | -
rxn00785_c0: D-Fructose 6-phosphate:D-glyceraldehyde-3-phosphate glycolaldehyde transferase | D-fructose-6-phosphate + Glyceraldehyde3-phosphate <-> D-Xylulose5-phosphate + D-Erythrose4-phosphate | cytosol | 2.2.1.1 | JASUZV010000006_1_80 | -
rxn01116_c0: D-Ribulose-5-phosphate 3-epimerase | D-Ribulose5-phosphate <-> D-Xylulose5-phosphate | cytosol | 5.1.3.1 | JASUZV010000004_1_166 | -
rxn01200_c0: Sedoheptulose-7-phosphate:D-glyceraldehyde-3-phosphate glycolaldehyde transferase | Glyceraldehyde3-phosphate + Sedoheptulose7-phosphate <-> ribose-5-phosphate + D-Xylulose5-phosphate | cytosol | 2.2.1.1 | JASUZV010000006_1_80 | -
rxn00777_c0: D-ribose-5-phosphate aldose-ketose-isomerase | ribose-5-phosphate <-> D-Ribulose5-phosphate | cytosol | 5.3.1.6 | JASUZV010000003_1_47 | -
rxn15114_c0: D-ribose-5-phosphate aldose-ketose-isomerase | alpha-D-Ribose 5-phosphate <-> D-Ribulose5-phosphate | cytosol | 5.3.1.6 | JASUZV010000003_1_47 | -
rxn04443_c0: sedoheptulose-7-phosphate:D-glyceraldehyde-3-phosphate glycolaldehydetransferase | ribose-5-phosphate + Aminofructose 6-phosphate <-> Sedoheptulose7-phosphate + Iminoerythrose 4-phosphate | cytosol | 2.2.1.1 | JASUZV010000006_1_80 | -
rxn01343_c0: ATP:Sedoheptulose 7-phosphate 1-phosphotransferase | ATP + Sedoheptulose7-phosphate -> H+ + ADP + Sedoheptulose 1,7-bisphosphate | cytosol | 2.7.1.11 | JASUZV010000012_1_24 | -
rxn01346_c0: CTP:Sedoheptulose 7-phosphate 1-phosphotransferase | CTP + Sedoheptulose7-phosphate -> H+ + CDP + Sedoheptulose 1,7-bisphosphate | cytosol | 2.7.1.11 | JASUZV010000012_1_24 | -
rxn01347_c0: UTP:Sedoheptulose 7-phosphate 1-phosphotransferase | UTP + Sedoheptulose7-phosphate -> H+ + UDP + Sedoheptulose 1,7-bisphosphate | cytosol | 2.7.1.11 | JASUZV010000012_1_24 | -
rxn01348_c0: ITP:Sedoheptulose 7-phosphate 1-phosphotransferase | ITP + Sedoheptulose7-phosphate -> H+ + IDP + Sedoheptulose 1,7-bisphosphate | cytosol | 2.7.1.11 | JASUZV010000012_1_24 | -
rxn04678_c0: D-Sedoheptulose-7-phosphate:thiamin diphosphate glycolaldehydetransferase | TPP + Sedoheptulose7-phosphate <-> ribose-5-phosphate + 2-(1,2-Dihydroxyethyl)-TPP | cytosol | 2.2.1.1 | JASUZV010000006_1_80 | -
rxn04676_c0: D-xylulose-5-phosphate:thiamin diphosphate glycolaldehydetransferase | TPP + D-Xylulose5-phosphate <-> Glyceraldehyde3-phosphate + 2-(1,2-Dihydroxyethyl)-TPP | cytosol | 2.2.1.1 | JASUZV010000006_1_80 | -
rxn15228_c0: Sedoheptulose-7-phosphate:D-glyceraldehyde-3-phosphate glycolaldehyde transferase | Glyceraldehyde3-phosphate + Sedoheptulose7-phosphate <-> D-Xylulose5-phosphate + alpha-D-Ribose 5-phosphate | cytosol | 2.2.1.1 | JASUZV010000006_1_80 | -
rxn15271_c0: beta-D-Fructose 6-phosphate:D-glyceraldehyde-3-phosphate glycolaldehyde transferase | Glyceraldehyde3-phosphate + 6-O-phosphonato-beta-D-fructofuranose <-> D-Xylulose5-phosphate + D-Erythrose4-phosphate | cytosol | 2.2.1.1 | JASUZV010000006_1_80 | -
rxn15630_c0: sedoheptulose-7-phosphate:D-glyceraldehyde-3-phosphate glycolaldehydetransferase | Aminofructose 6-phosphate + alpha-D-Ribose 5-phosphate <-> Sedoheptulose7-phosphate + Iminoerythrose 4-phosphate | cytosol | 2.2.1.1 | JASUZV010000006_1_80 | -
rxn15640_c0: D-Sedoheptulose-7-phosphate:thiamin diphosphate glycolaldehydetransferase | TPP + Sedoheptulose7-phosphate <-> 2-(1,2-Dihydroxyethyl)-TPP + alpha-D-Ribose 5-phosphate | cytosol | 2.2.1.1 | JASUZV010000006_1_80 | -
rxn00554_c0: CTP:D-fructose-6-phosphate 1-phosphotransferase | CTP + D-fructose-6-phosphate -> H+ + CDP + D-fructose-1,6-bisphosphate | cytosol | 2.7.1.11 | JASUZV010000012_1_24 | -
rxn00556_c0: UTP:D-fructose-6-phosphate 1-phosphotransferase | UTP + D-fructose-6-phosphate -> H+ + UDP + D-fructose-1,6-bisphosphate | cytosol | 2.7.1.11 | JASUZV010000012_1_24 | -
rxn00557_c0: ITP:D-fructose-6-phosphate 1-phosphotransferase | ITP + D-fructose-6-phosphate -> H+ + IDP + D-fructose-1,6-bisphosphate | cytosol | 2.7.1.11 | JASUZV010000012_1_24 | -
rxn02314_c0: ATP:D-tagatose-6-phosphate 1-phosphotransferase | ATP + D-Tagatose 6-phosphate -> H+ + ADP + D-Tagatose 1,6-biphosphate | cytosol | 2.7.1.11 | JASUZV010000012_1_24 | -
rxn02315_c0: CTP:D-Tagatose 6-phosphate 1-phosphotransferase | CTP + D-Tagatose 6-phosphate -> H+ + CDP + D-Tagatose 1,6-biphosphate | cytosol | 2.7.1.11 | JASUZV010000012_1_24 | -
rxn02316_c0: UTP:D-Tagatose 6-phosphate 1-phosphotransferase | UTP + D-Tagatose 6-phosphate -> H+ + UDP + D-Tagatose 1,6-biphosphate | cytosol | 2.7.1.11 | JASUZV010000012_1_24 | -
rxn02317_c0: ITP:D-Tagatose 6-phosphate 1-phosphotransferase | ITP + D-Tagatose 6-phosphate -> H+ + IDP + D-Tagatose 1,6-biphosphate | cytosol | 2.7.1.11 | JASUZV010000012_1_24 | -
rxn15063_c0: CTP:D-fructose-6-phosphate 1-phosphotransferase | CTP + 6-O-phosphonato-beta-D-fructofuranose -> H+ + CDP + 1,6-di-O-phosphonato-beta-D-fructofuranose | cytosol | 2.7.1.11 | JASUZV010000012_1_24 | -
rxn15065_c0: UTP:D-fructose-6-phosphate 1-phosphotransferase | UTP + 6-O-phosphonato-beta-D-fructofuranose -> H+ + UDP + 1,6-di-O-phosphonato-beta-D-fructofuranose | cytosol | 2.7.1.11 | JASUZV010000012_1_24 | -
rxn15066_c0: ITP:D-fructose-6-phosphate 1-phosphotransferase | ITP + 6-O-phosphonato-beta-D-fructofuranose -> H+ + IDP + 1,6-di-O-phosphonato-beta-D-fructofuranose | cytosol | 2.7.1.11 | JASUZV010000012_1_24 | -
rxn15493_c0: ATP:D-fructose-6-phosphate 1-phosphotransferase | ATP + 6-O-phosphonato-beta-D-fructofuranose -> H+ + ADP + 1,6-di-O-phosphonato-beta-D-fructofuranose | cytosol | 2.7.1.11 | JASUZV010000012_1_24 | -
rxn33862_c0: Ribulose Phosphate 3 Epimerase | L-ribulose-5-phosphate <-> L-Xylulose 5-phosphate | cytosol | 5.1.3.1 | JASUZV010000004_1_166 | -

Genes: JASUZV010000012_1_24, JASUZV010000003_1_47, JASUZV010000006_1_80, JASUZV010000009_1_113, JASUZV010000004_1_166